anaerobic energy metabolism (invertebrates, cytosol) in Nostoc punctiforme
Subsystem of Nostoc-punctiforme (paromita98/RECONSTRUCTION-OF-GENOME-SCALE-METABOLIC-MODEL), a genome-scale metabolic model of Nostoc punctiforme. It holds 18 reactions and 7 genes.

reaction | equation | compartment | EC | gene rule | PMID
rxn00148_c0: ATP:pyruvate 2-O-phosphotransferase | H+ + ADP + Phosphoenolpyruvate -> Pyruvate + ATP | cytosol | 2.7.1.40 | NC_010628_1_48087_46675 or NC_010628_1_5362188_5363921 | -
rxn00191_c0: L-Alanine:2-oxoglutarate aminotransferase | 2-Oxoglutarate + L-Alanine <-> Pyruvate + L-Glutamate | cytosol | 2.6.1.2 | - | -
rxn00260_c0: L-Aspartate:2-oxoglutarate aminotransferase | 2-Oxoglutarate + L-Aspartate <-> L-Glutamate + Oxaloacetate | cytosol | 2.6.1.1 | NC_010628_1_241149_239992 | -
rxn00493_c0: L-Phenylalanine:2-oxoglutarate aminotransferase | 2-Oxoglutarate + L-Phenylalanine <-> L-Glutamate + Phenylpyruvate | cytosol | 2.6.1.1, 2.6.1.57, 2.6.1.27 | NC_010628_1_241149_239992 or NC_010628_1_4978524_4977415 | -
rxn00527_c0: L-Tyrosine:2-oxoglutarate aminotransferase | 2-Oxoglutarate + L-Tyrosine <-> L-Glutamate + p-hydroxyphenylpyruvate | cytosol | 2.6.1.1 | NC_010628_1_241149_239992 or NC_010628_1_4978524_4977415 | -
rxn00647_c0: L-Cysteine:2-oxoglutarate aminotransferase | 2-Oxoglutarate + L-Cysteine <-> L-Glutamate + Mercaptopyruvate | cytosol | 2.6.1.1 | NC_010628_1_241149_239992 or NC_010628_1_5222680_5223762 | -
rxn01757_c0: L-Cysteate:2-oxoglutarate aminotransferase | 2-Oxoglutarate + L-Cysteate <-> L-Glutamate + 3-Sulfopyruvate | cytosol | 2.6.1.1 | NC_010628_1_241149_239992 | -
rxn01906_c0: 3-Sulfino-L-alanine:2-oxoglutarate aminotransferase | 2-Oxoglutarate + 3-Sulfinoalanine <-> L-Glutamate + 3-Sulfinopyruvate | cytosol | 2.6.1.1 | NC_010628_1_241149_239992 | -
rxn15507_c0: L-erythro-4-Hydroxyglutamate:2-oxoglutarate aminotransferase | 2-Oxoglutarate + (2S,4R)-2-amino-4-hydroxypentanedioate <-> L-Glutamate + (2R)-2-hydroxy-4-oxopentanedioate | cytosol | 2.6.1.1 | NC_010628_1_241149_239992 | -
rxn00248_c0: (S)-malate:NAD+ oxidoreductase | NAD + L-Malate <-> H+ + NADH + Oxaloacetate | cytosol | 1.1.1.37 | NC_010628_1_4950646_4949783 | -
rxn00283_c0: alanine racemase | L-Alanine <-> D-Alanine | cytosol | 5.1.1.10, 5.1.1.1 | NC_010628_1_6948520_6949632 | -
rxn00304_c0: GTP:pyruvate 2-O-phosphotransferase | H+ + Phosphoenolpyruvate + GDP -> Pyruvate + GTP | cytosol | 2.7.1.40 | NC_010628_1_48087_46675 or NC_010628_1_5362188_5363921 | -
rxn00411_c0: CTP:pyruvate 2-O-phosphotransferase | H+ + Phosphoenolpyruvate + CDP -> Pyruvate + CTP | cytosol | 2.7.1.40 | NC_010628_1_48087_46675 or NC_010628_1_5362188_5363921 | -
rxn00460_c0: UTP:pyruvate 2-O-phosphotransferase | H+ + UDP + Phosphoenolpyruvate -> Pyruvate + UTP | cytosol | 2.7.1.40 | NC_010628_1_48087_46675 or NC_010628_1_5362188_5363921 | -
rxn00517_c0: ITP:pyruvate 2-O-phosphotransferase | H+ + Phosphoenolpyruvate + IDP -> Pyruvate + ITP | cytosol | 2.7.1.40 | NC_010628_1_48087_46675 or NC_010628_1_5362188_5363921 | -
rxn00840_c0: dATP:pyruvate 2-O-phosphotransferase | H+ + Phosphoenolpyruvate + dADP -> Pyruvate + dATP | cytosol | 2.7.1.40 | NC_010628_1_48087_46675 or NC_010628_1_5362188_5363921 | -
rxn01354_c0: dGTP:pyruvate 2-O-phosphotransferase | H+ + Phosphoenolpyruvate + dGDP -> Pyruvate + dGTP | cytosol | 2.7.1.40 | NC_010628_1_48087_46675 or NC_010628_1_5362188_5363921 | -
rxn01667_c0: NTP:pyruvate O2-phosphotransferase | H+ + Phosphoenolpyruvate + NDP -> Pyruvate + NTP | cytosol | 2.7.1.40 | NC_010628_1_48087_46675 or NC_010628_1_5362188_5363921 | -

Genes: NC_010628_1_48087_46675, NC_010628_1_5362188_5363921, NC_010628_1_4950646_4949783, NC_010628_1_241149_239992, NC_010628_1_6948520_6949632, NC_010628_1_4978524_4977415, NC_010628_1_5222680_5223762